Growth in Saccharomyces cerevisiae S288C
Subsystem of The Consensus Genome-Scale Metabolic Model of Yeast (hongzhonglu/digital_cell_course), a genome-scale metabolic model of Saccharomyces cerevisiae S288C. It holds 9 reactions.

1. lipid pseudoreaction - merge
   lipid backbone + lipid chain -> lipid  (cytoplasm)
   Evidence: PMID 18687109
   Note: pseudo-reaction part of the SLIMEr formalism (PR #112); units in mg/gDWh

2. biomass pseudoreaction
   55.3 ATP + 55.3 H2O + lipid + protein + carbohydrate + RNA + DNA + cofactor + ion -> 55.3 ADP + biomass + 55.3 H+ + 55.3 phosphate  (cytoplasm)

3. non-growth associated maintenance reaction
   ATP + H2O -> ADP + H+ + phosphate  (cytoplasm)

4. protein pseudoreaction
   0.527012 Ala-tRNA(Ala) + 0.184592 Arg-tRNA(Arg) + 0.11682 Asn-tRNA(Asn) + 0.341731 Asp-tRNA(Asp) + 0.00758126 Cys-tRNA(Cys) + 0.12107 Gln-tRNA(Gln) + 0.34667 Glu-tRNA(Glu) + 0.333575 Gly-tRNA(Gly) + 0.0761572 His-tRNA(His) + 0.22135 Ile-tRNA(Ile) + 0.340467 Leu-tRNA(Leu) + 0.328751 Lys-tRNA(Lys) + 0.0582379 Met-tRNA(Met) + 0.153808 Phe-tRNA(Phe) + 0.189187 Pro-tRNA(Pro) + 0.212964 Ser-tRNA(Ser) + 0.219857 Thr-tRNA(Thr) + 0.0326224 Trp-tRNA(Trp) + 0.117165 Tyr-tRNA(Tyr) + 0.30394 Val-tRNA(Val) -> 0.527012 tRNA(Ala) + 0.184592 tRNA(Arg) + 0.11682 tRNA(Asn) + 0.341731 tRNA(Asp) + 0.00758126 tRNA(Cys) + 0.12107 tRNA(Gln) + 0.34667 tRNA(Glu) + 0.333575 tRNA(Gly) + 0.0761572 tRNA(His) + 0.22135 tRNA(Ile) + 0.340467 tRNA(Leu) + 0.328751 tRNA(Lys) + 0.0582379 tRNA(Met) + 0.153808 tRNA(Phe) + 0.189187 tRNA(Pro) + 0.212964 tRNA(Ser) + 0.219857 tRNA(Thr) + 0.0326224 tRNA(Trp) + 0.117165 tRNA(Tyr) + 0.30394 tRNA(Val) + protein  (cytoplasm)

5. carbohydrate pseudoreaction
   0.748515 (1->3)-beta-D-glucan [cell envelope] + 0.250092 (1->6)-beta-D-glucan [cell envelope] + 0.361415 glycogen [cytoplasm] + 0.71094 mannan [cytoplasm] + 0.138276 trehalose [cytoplasm] -> carbohydrate [cytoplasm]

6. RNA pseudoreaction
   0.0445348 AMP + 0.0432762 CMP + 0.0445348 GMP + 0.0579921 UMP -> RNA  (cytoplasm)

7. DNA pseudoreaction
   0.0036 dAMP + 0.0024 dCMP + 0.0024 dGMP + 0.0036 dTMP -> DNA  (cytoplasm)

8. cofactor pseudoreaction
   0.00019 CoA + 1e-05 FAD + 0.00265 NAD + 0.00015 NADH + 0.00057 NADP(+) + 0.0027 NADPH + 0.00099 riboflavin + 1.2e-06 TDP + 6.34e-05 THF + 1e-06 heme a -> cofactor  (cytoplasm)
   Note: added for BiomassUpdate (PR #174)

9. ion pseudoreaction
   3.04e-05 iron(2+) + 0.00363 potassium + 0.00397 sodium + 0.02 sulphate + 0.00129 chloride + 0.00273 Mn(2+) + 0.000748 Zn(2+) + 0.000217 Ca(2+) + 0.00124254 Mg(2+) + 0.000659 Cu2(+) -> ion  (cytoplasm)
   Note: added for BiomassUpdate (PR #174)